Folate biosynthesis in Mycobacterium tuberculosis KZN 4207
Subsystem of Path2Models BMID000000141984, a genome-scale metabolic model of Mycobacterium tuberculosis KZN 4207. It holds 23 reactions and 25 genes.
The model assigns no subsystems; reactions are grouped by the KEGG pathway of their KEGG reaction, so a group may be only a fragment of its pathway. Arrows are two-way because the pipeline did not curate directions.

1. dihydrofolate:NAD+ oxidoreductase (MNXR14999_i), EC 1.5.1.3
   H(+) + NADH(2-) + folate ⇌ dihydrofolate(2-) + NAD(+)  (intracellular)
   Genes: TBSG_01222

2. 5,6,7,8-tetrahydrofolate:NAD+ oxidoreductase (MNXR14705_i), EC 1.5.1.3
   H(+) + NADH(2-) + dihydrofolate(2-) ⇌ (6S)-5,6,7,8-tetrahydrofolate + NAD(+)  (intracellular)
   Genes: TBSG_01222

3. 5,6,7,8-tetrahydrofolate:NAD+ oxidoreductase (MNXR14706_i), EC 1.5.1.3
   2 H(+) + 2 NADH(2-) + folate ⇌ (6S)-5,6,7,8-tetrahydrofolate + 2 NAD(+)  (intracellular)
   Genes: TBSG_01222

4. 5,6,7,8-tetrahydrofolate:NADP+ oxidoreductase (MNXR1561_i), EC 1.5.1.3
   H(+) + dihydrofolate(2-) + NADPH ⇌ NADP(+) + (6S)-5,6,7,8-tetrahydrofolate  (intracellular)
   Genes: TBSG_01222 or MetaCyc_GH4Y_1239_MONOMER

5. dihydrofolate:NADP+ oxidoreductase (MNXR2269_i), EC 1.5.1.3
   H(+) + NADPH + folate ⇌ dihydrofolate(2-) + NADP(+)  (intracellular)
   Genes: TBSG_01222

6. 7,8-dihydropteroate:L-glutamate ligase (ADP-forming) (MNXR32670_i), EC 6.3.2.12, 6.3.2.17
   H(+) + dihydrofolate(2-) + ADP + phosphate ⇌ ATP + L-glutamate + 7,8-dihydropteroate  (intracellular)
   Genes: TBSG_01535 or MetaCyc_GH4Y_1561_MONOMER

7. 2-amino-4-hydroxy-6-hydroxymethyl-7,8-dihydropteridine-diphosphate:4-aminobenzoate 2-amino-4-hydroxydihydropteridine-6-methenyltransferase (MNXR55231_i), EC 2.5.1.15
   2-Amino-4-hydroxy-6-hydroxymethyl-7,8-dihydropteridine diphosphate + 4-aminobenzoate ⇌ diphosphate(3-) + 7,8-dihydropteroate  (intracellular)
   Genes: TBSG_02789 or TBSG_03673 or MetaCyc_GH4Y_2826_MONOMER or MetaCyc_GH4Y_3715_MONOMER

8. 2-amino-4-hydroxy-6-hydroxymethyl-7,8-dihydropteridine:4-aminobenzoate 2-amino-4-hydroxydihydropteridine-6-methenyltransferase (MNXR1587_i), EC 2.5.1.15
   H2O + 7,8-dihydropteroate ⇌ 4-aminobenzoate + 2-amino-6-(hydroxymethyl)-7,8-dihydropteridin-4-ol  (intracellular)
   Genes: TBSG_02789 or TBSG_03673

9. ATP:2-amino-4-hydroxy-6-hydroxymethyl-7,8-dihydropteridine 6'-pyrophosphotransferase (MNXR55638_i), EC 2.7.6.3
   H(+) + 2-Amino-4-hydroxy-6-hydroxymethyl-7,8-dihydropteridine diphosphate + AMP ⇌ ATP + 2-amino-6-(hydroxymethyl)-7,8-dihydropteridin-4-ol  (intracellular)
   Genes: TBSG_03671 or MetaCyc_GH4Y_3713_MONOMER

10. 2-amino-4-hydroxy-6-(D-erythro-1,2,3-trihydroxypropyl)-7,8-dihydropteridine glycolaldehyde-lyase (MNXR1567_i), EC 4.1.2.25
   7,8-dihydroneopterin ⇌ glycolaldehyde + 2-amino-6-(hydroxymethyl)-7,8-dihydropteridin-4-ol  (intracellular)
   Genes: TBSG_03672 or MetaCyc_GH4Y_3714_MONOMER

11. 4-amino-4-deoxychorismate pyruvate-lyase (MNXR467_i), EC 4.1.3.38
   H(+) + pyruvate + 4-aminobenzoate ⇌ 4-amino-4-deoxychorismate(1-)  (intracellular)
   Genes: TBSG_00832

12. chorismate:L-glutamine aminotransferase (MNXR30623_i), EC 2.6.1.85
   chorismate(2-) + L-glutamine zwitterion ⇌ 4-amino-4-deoxychorismate(1-) + L-glutamate  (intracellular)
   Genes: TBSG_03002 or MetaCyc_GH4Y_3041_MONOMER

13. Tetrahydrofolyl-[Glu](n):L-glutamate gamma-ligase (ADP-forming) (MNXR36005_i), EC 6.3.2.17
   Tetrahydrofolyl-[Glu](n) + ATP + L-glutamate ⇌ Tetrahydrofolyl-[Glu](n) + ADP + phosphate  (intracellular)
   Genes: TBSG_01535

14. Tetrahydrofolate:L-glutamate gamma-ligase (ADP-forming) (MNXR55940_i), EC 6.3.2.17
   ATP + (6S)-5,6,7,8-tetrahydrofolate + L-glutamate ⇌ a tetrahydrofolate-glutamate + ADP + phosphate  (intracellular)
   Genes: TBSG_01535

15. GTP 8,9-lyase (cyclic pyranopterin monophosphate-forming) (MNXR61132_i), EC 4.1.99.18
   H2O + GTP ⇌ diphosphate(3-) + cyclic pyranopterin monophosphate hydrate  (intracellular)
   Genes: TBSG_00861 or TBSG_00863 or TBSG_03141 or TBSG_03146 or TBSG_03396

16. R09395 (MNXR61133_i)
   cyclic pyranopterin monophosphate hydrate + 2 a sulfur acceptor ⇌ Molybdopterin  (intracellular)
   Genes: TBSG_00860 or TBSG_03144 or TBSG_03183 or TBSG_03395

17. R04638 (MNXR1717_i), EC 3.6.1.-, 3.6.1.n4
   H2O + 7,8-dihydroneopterin 3'-triphosphate(4-) ⇌ H(+) + diphosphate(3-) + 7,8-dihydroneopterin 3'-phosphate(2-)  (intracellular)

18. R04621 (MNXR1716_i), EC 3.6.1.-
   phosphate + 7,8-dihydroneopterin ⇌ 7,8-dihydroneopterin 3'-phosphate(2-) + H2O  (intracellular)

19. 5,6,7,8-tetrahydrofolate:NADP+ oxidoreductase (MNXR14707_i), EC 1.5.1.3
   2 H(+) + 2 NADPH + folate ⇌ 2 NADP(+) + (6S)-5,6,7,8-tetrahydrofolate  (intracellular)
   Genes: TBSG_01222

20. 2-Amino-4-hydroxy-6-(erythro-1,2,3-trihydroxypropyl) dihydropteridine triphosphate hydrolase (MNXR59688_i), EC 3.5.4.16
   H(+) + H2O + 7,8-dihydroneopterin 3'-triphosphate(4-) ⇌ 2,5-Diamino-6-(5'-triphosphoryl-3',4'-trihydroxy-2'-oxopentyl)- amino-4-oxopyrimidine  (intracellular)
   Genes: TBSG_03674

21. 2,5-Diaminopyrimidine nucleoside triphosphate mutase (MNXR59765_i), EC 3.5.4.16
   H(+) + triaminopyrimidine triphosphate ⇌ 2,5-Diamino-6-(5'-triphosphoryl-3',4'-trihydroxy-2'-oxopentyl)- amino-4-oxopyrimidine  (intracellular)
   Genes: TBSG_03674

22. GTP 8,9-hydrolase (MNXR59148_i), EC 3.5.4.16
   H(+) + H2O + GTP ⇌ Formamidopyrimidine nucleoside triphosphate  (intracellular)
   Genes: TBSG_03674

23. formamidopyrimidine nucleoside triphosphate amidohydrolase (MNXR59764_i), EC 3.5.4.16
   H2O + Formamidopyrimidine nucleoside triphosphate ⇌ 2 H(+) + formate + triaminopyrimidine triphosphate  (intracellular)
   Genes: TBSG_03674

Genes: TBSG_01222, MetaCyc_GH4Y_1239_MONOMER, TBSG_03002, MetaCyc_GH4Y_3041_MONOMER, TBSG_00832, TBSG_01535, MetaCyc_GH4Y_1561_MONOMER, TBSG_02789, TBSG_03673, MetaCyc_GH4Y_2826_MONOMER, MetaCyc_GH4Y_3715_MONOMER, TBSG_03671, MetaCyc_GH4Y_3713_MONOMER, TBSG_03672, MetaCyc_GH4Y_3714_MONOMER, TBSG_03674, TBSG_00861, TBSG_00863, TBSG_03141, TBSG_03146, TBSG_03396, TBSG_00860, TBSG_03144, TBSG_03183, TBSG_03395